A KEGG organism pathway
Organism: Endozoicomonas euniceicola (Prokaryotes > Bacteria > other Gammaproteobacteria > Endozoicomonas)
Genes are placed on KEGG's reference pathway by orthology. The organism may not use every step.

Reaction sequence 1:
1) Pyruvate => (S)-2-Acetolactate. (S)-2-Acetolactate + CO2 <=> 2 Pyruvate (R00226, EC 2.2.1.6). Catalysed by acetolactate synthase I/II/III large subunit: NX720_07955; acetolactate synthase I/III small subunit: ilvN (NX720_07950).
2) (S)-2-Acetolactate <=> 3-Hydroxy-3-methyl-2-oxobutanoic acid (R05071, EC 1.1.1.86). Catalysed by ketol-acid reductoisomerase: ilvC (NX720_07935).
3) 3-Hydroxy-3-methyl-2-oxobutanoic acid => (R)-2,3-Dihydroxy-3-methylbutanoate. (R)-2,3-Dihydroxy-3-methylbutanoate + NADP+ <=> 3-Hydroxy-3-methyl-2-oxobutanoic acid + NADPH + H+ (R04440, EC 1.1.1.86). Catalysed by ketol-acid reductoisomerase: ilvC.
- Alternative to steps 2-3: (S)-2-Acetolactate => (R)-2,3-Dihydroxy-3-methylbutanoate. (R)-2,3-Dihydroxy-3-methylbutanoate + NADP+ <=> (S)-2-Acetolactate + NADPH + H+ (R04439, EC 1.1.1.86). Catalysed by ketol-acid reductoisomerase: ilvC.
4) (R)-2,3-Dihydroxy-3-methylbutanoate => 3-Methyl-2-oxobutanoic acid. (R)-2,3-Dihydroxy-3-methylbutanoate <=> 3-Methyl-2-oxobutanoic acid + H2O (R04441, EC 4.2.1.9). Catalysed by dihydroxy-acid dehydratase: ilvD (NX720_06115).
5) 3-Methyl-2-oxobutanoic acid <=> L-Valine. L-Valine + 2-Oxoglutarate <=> 3-Methyl-2-oxobutanoic acid + L-Glutamate (R01214, EC 2.6.1.42). Catalysed by branched-chain amino acid aminotransferase: NX720_08715.
6) New starting compound: 2-Oxobutanoate => (S)-2-Aceto-2-hydroxybutanoate. Pyruvate + 2-Oxobutanoate <=> (S)-2-Aceto-2-hydroxybutanoate + CO2 (R08648, EC 2.2.1.6). Catalysed by acetolactate synthase I/II/III large subunit: NX720_07955; acetolactate synthase I/III small subunit: ilvN.
7) (S)-2-Aceto-2-hydroxybutanoate <=> (R)-3-Hydroxy-3-methyl-2-oxopentanoate (R05069, EC 1.1.1.86). Catalysed by ketol-acid reductoisomerase: ilvC.
8) (R)-3-Hydroxy-3-methyl-2-oxopentanoate => (R)-2,3-Dihydroxy-3-methylpentanoate. (R)-2,3-Dihydroxy-3-methylpentanoate + NADP+ <=> (R)-3-Hydroxy-3-methyl-2-oxopentanoate + NADPH + H+ (R05068, EC 1.1.1.86). Catalysed by ketol-acid reductoisomerase: ilvC.
9) (R)-2,3-Dihydroxy-3-methylpentanoate => (S)-3-Methyl-2-oxopentanoic acid. (R)-2,3-Dihydroxy-3-methylpentanoate <=> (S)-3-Methyl-2-oxopentanoic acid + H2O (R05070, EC 4.2.1.9). Catalysed by dihydroxy-acid dehydratase: ilvD.
10) (S)-3-Methyl-2-oxopentanoic acid <=> L-Isoleucine. L-Isoleucine + 2-Oxoglutarate <=> (S)-3-Methyl-2-oxopentanoic acid + L-Glutamate (R02199, EC 2.6.1.42). Catalysed by branched-chain amino acid aminotransferase: NX720_08715.

Reaction sequence 2:
1) L-Aspartate => 4-Phospho-L-aspartate. ATP + L-Aspartate <=> ADP + 4-Phospho-L-aspartate (R00480, EC 2.7.2.4). Catalysed by aspartate kinase: NX720_22625.
2) 4-Phospho-L-aspartate => L-Aspartate 4-semialdehyde. L-Aspartate 4-semialdehyde + Orthophosphate + NADP+ <=> 4-Phospho-L-aspartate + NADPH + H+ (R02291, EC 1.2.1.11). Catalysed by aspartate-semialdehyde dehydrogenase: NX720_00495, asd (NX720_00510).
3) L-Aspartate 4-semialdehyde => (2S,4S)-4-Hydroxy-2,3,4,5-tetrahydrodipicolinate. L-Aspartate 4-semialdehyde + Pyruvate <=> (2S,4S)-4-Hydroxy-2,3,4,5-tetrahydrodipicolinate + H2O (R10147, EC 4.3.3.7). Catalysed by 4-hydroxy-tetrahydrodipicolinate synthase: dapA (NX720_02260).
4) (2S,4S)-4-Hydroxy-2,3,4,5-tetrahydrodipicolinate => 2,3,4,5-Tetrahydrodipicolinate. 2,3,4,5-Tetrahydrodipicolinate + NAD+ + H2O <=> (2S,4S)-4-Hydroxy-2,3,4,5-tetrahydrodipicolinate + NADH + H+ (R04198, EC 1.17.1.8). Catalysed by 4-hydroxy-tetrahydrodipicolinate reductase: dapB (NX720_14860). Alternatively: 2,3,4,5-Tetrahydrodipicolinate + NADP+ + H2O <=> (2S,4S)-4-Hydroxy-2,3,4,5-tetrahydrodipicolinate + NADPH + H+ (R04199, EC 1.17.1.8). Catalysed by 4-hydroxy-tetrahydrodipicolinate reductase: dapB.
5) 2,3,4,5-Tetrahydrodipicolinate => N-Succinyl-2-L-amino-6-oxoheptanedioate. Succinyl-CoA + 2,3,4,5-Tetrahydrodipicolinate + H2O <=> CoA + N-Succinyl-2-L-amino-6-oxoheptanedioate (R04365, EC 2.3.1.117). Catalysed by 2,3,4,5-tetrahydropyridine-2,6-dicarboxylate N-succinyltransferase: dapD (NX720_04525).
6) N-Succinyl-2-L-amino-6-oxoheptanedioate => N-Succinyl-LL-2,6-diaminoheptanedioate. N-Succinyl-LL-2,6-diaminoheptanedioate + 2-Oxoglutarate <=> N-Succinyl-2-L-amino-6-oxoheptanedioate + L-Glutamate (R04475, EC 2.6.1.17). Catalysed by acetylornithine/N-succinyldiaminopimelate aminotransferase: NX720_05760.
7) N-Succinyl-LL-2,6-diaminoheptanedioate => LL-2,6-Diaminoheptanedioate. N-Succinyl-LL-2,6-diaminoheptanedioate + H2O <=> Succinate + LL-2,6-Diaminoheptanedioate (R02734, EC 3.5.1.18). Catalysed by succinyl-diaminopimelate desuccinylase: dapE (NX720_17025).
8) LL-2,6-Diaminoheptanedioate <=> meso-2,6-Diaminoheptanedioate (R02735, EC 5.1.1.7). Catalysed by diaminopimelate epimerase: dapF (NX720_12920).
9) meso-2,6-Diaminoheptanedioate => L-Lysine. meso-2,6-Diaminoheptanedioate <=> L-Lysine + CO2 (R00451, EC 4.1.1.20). Catalysed by diaminopimelate decarboxylase: NX720_08795, lysA (NX720_12915).

Reaction sequence 3:
1) Phosphoenolpyruvate + D-Erythrose 4-phosphate => 2-Dehydro-3-deoxy-D-arabino-heptonate 7-phosphate. Phosphoenolpyruvate + D-Erythrose 4-phosphate + H2O <=> 2-Dehydro-3-deoxy-D-arabino-heptonate 7-phosphate + Orthophosphate (R01826, EC 2.5.1.54). Catalysed by 3-deoxy-7-phosphoheptulonate synthase: NX720_20610, NX720_23540.
2) 2-Dehydro-3-deoxy-D-arabino-heptonate 7-phosphate => 3-Dehydroquinate. 2-Dehydro-3-deoxy-D-arabino-heptonate 7-phosphate <=> 3-Dehydroquinate + Orthophosphate (R03083, EC 4.2.3.4). Catalysed by 3-dehydroquinate synthase: aroB (NX720_17540).
3) 3-Dehydroquinate => 3-Dehydroshikimate. 3-Dehydroquinate <=> 3-Dehydroshikimate + H2O (R03084, EC 4.2.1.10). Catalysed by 3-dehydroquinate dehydratase II: aroQ (NX720_17695).
4) 3-Dehydroshikimate => Shikimate. Shikimate + NADP+ <=> 3-Dehydroshikimate + NADPH + H+ (R02413, EC 1.1.1.25). Catalysed by shikimate dehydrogenase: aroE (NX720_10735).
5) Shikimate => Shikimate 3-phosphate. ATP + Shikimate <=> ADP + Shikimate 3-phosphate (R02412, EC 2.7.1.71). Catalysed by shikimate kinase: aroK (NX720_17535).
6) Shikimate 3-phosphate => 5-O-(1-Carboxyvinyl)-3-phosphoshikimate. Phosphoenolpyruvate + Shikimate 3-phosphate <=> Orthophosphate + 5-O-(1-Carboxyvinyl)-3-phosphoshikimate (R03460, EC 2.5.1.19). Catalysed by cyclohexadieny/prephenate dehydrogenase / 3-phosphoshikimate 1-carboxyvinyltransferase: NX720_22730.
7) 5-O-(1-Carboxyvinyl)-3-phosphoshikimate => Chorismate. 5-O-(1-Carboxyvinyl)-3-phosphoshikimate <=> Chorismate + Orthophosphate (R01714, EC 4.2.3.5). Catalysed by chorismate synthase: aroC (NX720_00575).

Reaction sequence 4 (genes listed for only part of it):
1) 5-Phospho-alpha-D-ribose 1-diphosphate => 1-(5-Phospho-D-ribosyl)-ATP. 1-(5-Phospho-D-ribosyl)-ATP + Diphosphate <=> ATP + 5-Phospho-alpha-D-ribose 1-diphosphate (R01071, EC 2.4.2.17). Catalysed by ATP phosphoribosyltransferase: hisG (NX720_16560); ATP phosphoribosyltransferase regulatory subunit: NX720_08290.
2) 1-(5-Phospho-D-ribosyl)-ATP => Phosphoribosyl-AMP. 1-(5-Phospho-D-ribosyl)-ATP + H2O <=> Phosphoribosyl-AMP + Diphosphate (R04035, EC 3.6.1.31). Catalysed by phosphoribosyl-ATP pyrophosphohydrolase: NX720_17375.
3) Phosphoribosyl-AMP => 5-(5-Phospho-D-ribosylaminoformimino)-1-(5-phosphoribosyl)-imidazole-4-carboxamide. Phosphoribosyl-AMP + H2O <=> 5-(5-Phospho-D-ribosylaminoformimino)-1-(5-phosphoribosyl)-imidazole-4-carboxamide (R04037, EC 3.5.4.19). Catalysed by phosphoribosyl-AMP cyclohydrolase: hisI (NX720_17370).
4) 5-(5-Phospho-D-ribosylaminoformimino)-1-(5-phosphoribosyl)-imidazole-4-carboxamide <=> N-(5'-Phospho-D-1'-ribulosylformimino)-5-amino-1-(5''-phospho-D-ribosyl)-4-imidazolecarboxamide (R04640, EC 5.3.1.16). Catalysed by phosphoribosylformimino-5-aminoimidazole carboxamide ribotide isomerase: hisA (NX720_05290).
5) N-(5'-Phospho-D-1'-ribulosylformimino)-5-amino-1-(5''-phospho-D-ribosyl)-4-imidazolecarboxamide => D-erythro-1-(Imidazol-4-yl)glycerol 3-phosphate. N-(5'-Phospho-D-1'-ribulosylformimino)-5-amino-1-(5''-phospho-D-ribosyl)-4-imidazolecarboxamide + L-Glutamine <=> D-erythro-1-(Imidazol-4-yl)glycerol 3-phosphate + 1-(5'-Phosphoribosyl)-5-amino-4-imidazolecarboxamide + L-Glutamate (R04558, EC 4.3.2.10). Catalysed by imidazole glycerol-phosphate synthase subunit HisF: hisF (NX720_11260); imidazole glycerol-phosphate synthase subunit HisH: hisH (NX720_11250).
6) D-erythro-1-(Imidazol-4-yl)glycerol 3-phosphate => 3-(Imidazol-4-yl)-2-oxopropyl phosphate. D-erythro-1-(Imidazol-4-yl)glycerol 3-phosphate <=> 3-(Imidazol-4-yl)-2-oxopropyl phosphate + H2O (R03457, EC 4.2.1.19). Catalysed by imidazoleglycerol-phosphate dehydratase: hisB (NX720_11245).
7) 3-(Imidazol-4-yl)-2-oxopropyl phosphate => L-Histidinol phosphate. L-Histidinol phosphate + 2-Oxoglutarate <=> 3-(Imidazol-4-yl)-2-oxopropyl phosphate + L-Glutamate (R03243, EC 2.6.1.9). Catalysed by histidinol-phosphate aminotransferase: NX720_13135, hisC (NX720_22725).
8) L-Histidinol phosphate => L-Histidinol. Reaction R03013. No gene is listed for this step.
9) L-Histidinol => L-Histidinal. L-Histidinol + NAD+ <=> L-Histidinal + NADH + H+ (R03012, EC 1.1.1.23). Catalysed by histidinol dehydrogenase: hisD (NX720_16555).
10) L-Histidinal => L-Histidine. L-Histidinal + H2O + NAD+ <=> L-Histidine + NADH + H+ (R01163, EC 1.1.1.23). Catalysed by histidinol dehydrogenase: hisD.

Reaction sequence 5:
1) Chorismate => Anthranilate. Chorismate + Ammonia <=> Anthranilate + Pyruvate + H2O (R00985, EC 4.1.3.27). Catalysed by anthranilate synthase component I: trpE (NX720_19025); anthranilate synthase component II: NX720_19015. Alternatively: Chorismate + L-Glutamine <=> Anthranilate + Pyruvate + L-Glutamate (R00986, EC 4.1.3.27). Catalysed by anthranilate synthase component I: trpE; anthranilate synthase component II: NX720_19015.
2) Anthranilate => N-(5-Phospho-D-ribosyl)anthranilate. N-(5-Phospho-D-ribosyl)anthranilate + Diphosphate <=> Anthranilate + 5-Phospho-alpha-D-ribose 1-diphosphate (R01073, EC 2.4.2.18). Catalysed by anthranilate phosphoribosyltransferase: trpD (NX720_19010).
3) N-(5-Phospho-D-ribosyl)anthranilate <=> 1-(2-Carboxyphenylamino)-1-deoxy-D-ribulose 5-phosphate (R03509, EC 5.3.1.24). Catalysed by phosphoribosylanthranilate isomerase: NX720_00460.
4) 1-(2-Carboxyphenylamino)-1-deoxy-D-ribulose 5-phosphate => Indoleglycerol phosphate. 1-(2-Carboxyphenylamino)-1-deoxy-D-ribulose 5-phosphate <=> Indoleglycerol phosphate + CO2 + H2O (R03508, EC 4.1.1.48). Catalysed by indole-3-glycerol phosphate synthase: trpC (NX720_19005).
5) Indoleglycerol phosphate => L-Tryptophan. L-Serine + Indoleglycerol phosphate <=> L-Tryptophan + D-Glyceraldehyde 3-phosphate + H2O (R02722, EC 4.2.1.20). Catalysed by tryptophan synthase alpha chain: trpA (NX720_00450); tryptophan synthase beta chain: trpB (NX720_00455).

Reaction sequence 6:
1) L-Glutamate => N-Acetyl-L-glutamate. Acetyl-CoA + L-Glutamate <=> CoA + N-Acetyl-L-glutamate (R00259, EC 2.3.1.1). Catalysed by glutamate N-acetyltransferase / amino-acid N-acetyltransferase: argJ (NX720_03005); amino-acid N-acetyltransferase: argA (NX720_13545).
2) N-Acetyl-L-glutamate => N-Acetyl-L-glutamate 5-phosphate. ATP + N-Acetyl-L-glutamate <=> ADP + N-Acetyl-L-glutamate 5-phosphate (R02649, EC 2.7.2.8). Catalysed by acetylglutamate kinase: argB (NX720_10255).
3) N-Acetyl-L-glutamate 5-phosphate => N-Acetyl-L-glutamate 5-semialdehyde. N-Acetyl-L-glutamate 5-semialdehyde + Orthophosphate + NADP+ <=> N-Acetyl-L-glutamate 5-phosphate + NADPH + H+ (R03443, EC 1.2.1.38). Catalysed by N-acetyl-gamma-glutamyl-phosphate reductase: argC (NX720_05515).
4) N-Acetyl-L-glutamate 5-semialdehyde => N-Acetylornithine. N-Acetylornithine + 2-Oxoglutarate <=> N-Acetyl-L-glutamate 5-semialdehyde + L-Glutamate (R02283, EC 2.6.1.11). Catalysed by acetylornithine/N-succinyldiaminopimelate aminotransferase: NX720_05760.
5) N-Acetylornithine => L-Ornithine. N-Acetylornithine + H2O <=> Acetate + L-Ornithine (R00669, EC 3.5.1.16). Catalysed by acetylornithine deacetylase: argE (NX720_13550). Alternatively: N-Acetylornithine + L-Glutamate <=> L-Ornithine + N-Acetyl-L-glutamate (R02282, EC 2.3.1.35). Catalysed by glutamate N-acetyltransferase / amino-acid N-acetyltransferase: argJ.

Reaction sequence 7:
1) Glycerone phosphate <=> D-Glyceraldehyde 3-phosphate. D-Glyceraldehyde 3-phosphate <=> Glycerone phosphate (R01015, EC 5.3.1.1). Catalysed by triosephosphate isomerase (TIM): tpiA (NX720_14915).
2) D-Glyceraldehyde 3-phosphate <=> 3-Phospho-D-glyceroyl phosphate. D-Glyceraldehyde 3-phosphate + Orthophosphate + NAD+ <=> 3-Phospho-D-glyceroyl phosphate + NADH + H+ (R01061, EC 1.2.1.12). Catalysed by glyceraldehyde 3-phosphate dehydrogenase (phosphorylating): gap (NX720_19300), NX720_23730.
3) 3-Phospho-D-glyceroyl phosphate <=> 3-Phospho-D-glycerate. ATP + 3-Phospho-D-glycerate <=> ADP + 3-Phospho-D-glyceroyl phosphate (R01512, EC 2.7.2.3). Catalysed by phosphoglycerate kinase: NX720_09255.
4) 3-Phospho-D-glycerate <=> 2-Phospho-D-glycerate. 2-Phospho-D-glycerate <=> 3-Phospho-D-glycerate (R01518, EC 5.4.2.12). Catalysed by 2,3-bisphosphoglycerate-independent phosphoglycerate mutase: gpmM (NX720_07020).
5) 2-Phospho-D-glycerate <=> Phosphoenolpyruvate. 2-Phospho-D-glycerate <=> Phosphoenolpyruvate + H2O (R00658, EC 4.2.1.11). Catalysed by enolase 1/2/3: eno (NX720_19805), eno (NX720_25585).
6) Phosphoenolpyruvate => Pyruvate. ATP + Pyruvate <=> ADP + Phosphoenolpyruvate (R00200, EC 2.7.1.40). Catalysed by pyruvate kinase: pykF (NX720_15055), pyk (NX720_19305).

Reaction sequence 8:
1) L-Aspartate => 4-Phospho-L-aspartate. Reaction R00480 (NX720_22625), as in step 1 of reaction sequence 2.
2) 4-Phospho-L-aspartate => L-Aspartate 4-semialdehyde. Reaction R02291 (NX720_00495, asd), as in step 2 of reaction sequence 2.
3) L-Aspartate 4-semialdehyde => L-Homoserine. L-Homoserine + NAD+ <=> L-Aspartate 4-semialdehyde + NADH + H+ (R01773, EC 1.1.1.3). Catalysed by homoserine dehydrogenase: NX720_22465. Alternatively: L-Homoserine + NADP+ <=> L-Aspartate 4-semialdehyde + NADPH + H+ (R01775, EC 1.1.1.3). Catalysed by homoserine dehydrogenase: NX720_22465.
4) L-Homoserine => O-Phospho-L-homoserine. ATP + L-Homoserine <=> ADP + O-Phospho-L-homoserine (R01771, EC 2.7.1.39). Catalysed by homoserine kinase type II: NX720_10535.
5) O-Phospho-L-homoserine => L-Threonine. O-Phospho-L-homoserine + H2O <=> L-Threonine + Orthophosphate (R01466, EC 4.2.3.1). Catalysed by threonine synthase: thrC (NX720_22460).

Reaction sequence 9:
1) D-Fructose 6-phosphate + D-Glyceraldehyde 3-phosphate <=> D-Erythrose 4-phosphate + D-Xylulose 5-phosphate (R01067, EC 2.2.1.1). Catalysed by transketolase: tkt (NX720_09040).
2) D-Erythrose 4-phosphate + D-Fructose 6-phosphate <=> Sedoheptulose 7-phosphate + D-Glyceraldehyde 3-phosphate. Sedoheptulose 7-phosphate + D-Glyceraldehyde 3-phosphate <=> D-Erythrose 4-phosphate + D-Fructose 6-phosphate (R08575, EC 2.2.1.2). Catalysed by transaldolase: tal (NX720_13100).
3) Sedoheptulose 7-phosphate + D-Glyceraldehyde 3-phosphate <=> D-Ribose 5-phosphate + D-Xylulose 5-phosphate (R01641, EC 2.2.1.1). Catalysed by transketolase: tkt.
4) D-Xylulose 5-phosphate <=> D-Ribulose 5-phosphate. D-Ribulose 5-phosphate <=> D-Xylulose 5-phosphate (R01529, EC 5.1.3.1). Catalysed by ribulose-phosphate 3-epimerase: rpe (NX720_19035).
5) D-Ribulose 5-phosphate <=> D-Ribose 5-phosphate. D-Ribose 5-phosphate <=> D-Ribulose 5-phosphate (R01056, EC 5.3.1.6). Catalysed by ribose 5-phosphate isomerase A: rpiA (NX720_06655).

Reaction sequence 10:
1) 3-Phospho-D-glycerate <=> 3-Phosphonooxypyruvate. 3-Phospho-D-glycerate + NAD+ <=> 3-Phosphonooxypyruvate + NADH + H+ (R01513, EC 1.1.1.95). Catalysed by D-3-phosphoglycerate dehydrogenase / 2-oxoglutarate reductase: serA (NX720_09590).
2) 3-Phosphonooxypyruvate <=> O-Phospho-L-serine. O-Phospho-L-serine + 2-Oxoglutarate <=> 3-Phosphonooxypyruvate + L-Glutamate (R04173, EC 2.6.1.52). Catalysed by phosphoserine aminotransferase: serC (NX720_22710).
3) O-Phospho-L-serine => L-Serine. O-Phospho-L-serine + H2O <=> L-Serine + Orthophosphate (R00582, EC 3.1.3.3). Catalysed by phosphoserine phosphatase: serB (NX720_11280).

Reaction sequence 11:
1) Oxaloacetate + Acetyl-CoA => Citrate. Citrate + CoA <=> Acetyl-CoA + H2O + Oxaloacetate (R00351, EC 2.3.3.1, 2.3.3.5). Catalysed by citrate synthase: gltA (NX720_21430); 2-methylcitrate synthase: prpC (NX720_23580).
2) Citrate => Isocitrate. Citrate <=> cis-Aconitate + H2O (R01325, EC 4.2.1.3). Catalysed by aconitate hydratase 2 / 2-methylisocitrate dehydratase: acnB (NX720_00255). Then: Isocitrate <=> cis-Aconitate + H2O (R01900, EC 4.2.1.3). Catalysed by aconitate hydratase 2 / 2-methylisocitrate dehydratase: acnB. Alternatively: Citrate <=> Isocitrate (R01324, EC 4.2.1.3). Catalysed by aconitate hydratase 2 / 2-methylisocitrate dehydratase: acnB.
3) Isocitrate => 2-Oxoglutarate. Isocitrate + NADP+ <=> Oxalosuccinate + NADPH + H+ (R01899, EC 1.1.1.42). Catalysed by isocitrate dehydrogenase: icd (NX720_20165), NX720_23660. Then: Oxalosuccinate <=> 2-Oxoglutarate + CO2 (R00268, EC 1.1.1.42). Catalysed by isocitrate dehydrogenase: icd, NX720_23660. Alternatively: Isocitrate + NADP+ <=> 2-Oxoglutarate + CO2 + NADPH + H+ (R00267, EC 1.1.1.42). Catalysed by isocitrate dehydrogenase: icd, NX720_23660.

Reaction sequence 12:
1) L-Glutamate => L-Glutamyl 5-phosphate. ATP + L-Glutamate <=> ADP + L-Glutamyl 5-phosphate (R00239, EC 2.7.2.11). Catalysed by glutamate 5-kinase: proB (NX720_20815).
2) L-Glutamyl 5-phosphate => L-Glutamate 5-semialdehyde. L-Glutamate 5-semialdehyde + Orthophosphate + NADP+ <=> L-Glutamyl 5-phosphate + NADPH + H+ (R03313, EC 1.2.1.41). Catalysed by glutamate-5-semialdehyde dehydrogenase: NX720_06320.
3) L-Glutamate 5-semialdehyde => (S)-1-Pyrroline-5-carboxylate. L-Glutamate 5-semialdehyde <=> (S)-1-Pyrroline-5-carboxylate + H2O (R03314). Non-enzymatic.
4) (S)-1-Pyrroline-5-carboxylate => L-Proline. L-Proline + NADP+ <=> (S)-1-Pyrroline-5-carboxylate + NADPH + H+ (R01251, EC 1.5.1.2). Catalysed by pyrroline-5-carboxylate reductase: proC (NX720_08610).

Reaction sequence 13:
1) Carbamoyl phosphate + L-Ornithine => L-Citrulline. Carbamoyl phosphate + L-Ornithine <=> Orthophosphate + L-Citrulline (R01398, EC 2.1.3.3). Catalysed by ornithine carbamoyltransferase: argF (NX720_19500).
2) L-Citrulline + L-Aspartate => N-(L-Arginino)succinate. ATP + L-Citrulline + L-Aspartate <=> AMP + Diphosphate + N-(L-Arginino)succinate (R01954, EC 6.3.4.5). Catalysed by argininosuccinate synthase: NX720_02640.
3) N-(L-Arginino)succinate => L-Arginine + Fumarate. N-(L-Arginino)succinate <=> Fumarate + L-Arginine (R01086, EC 4.3.2.1). Catalysed by argininosuccinate lyase: argH (NX720_08810).

Reaction sequence 14:
1) L-Serine => O-Acetyl-L-serine. L-Serine + Acetyl-CoA <=> O-Acetyl-L-serine + CoA (R00586, EC 2.3.1.30). Catalysed by serine O-acetyltransferase: cysE (NX720_01080).
2) O-Acetyl-L-serine + Hydrogen sulfide => L-Cysteine. O-Acetyl-L-serine + Hydrogen sulfide <=> L-Cysteine + Acetate (R00897, EC 2.5.1.47). Catalysed by cysteine synthase: NX720_05280, cysK (NX720_23490).

Reaction sequence 15 (genes listed for only part of it):
1) L-Aspartate => 4-Phospho-L-aspartate. Reaction R00480 (NX720_22625), as in step 1 of reaction sequence 2.
2) 4-Phospho-L-aspartate => L-Aspartate 4-semialdehyde. Reaction R02291 (NX720_00495, asd), as in step 2 of reaction sequence 2.
3) L-Aspartate 4-semialdehyde => L-Homoserine. Reaction R01773 (NX720_22465), as in step 3 of reaction sequence 8. Alternatively: Reaction R01775 (NX720_22465), as in step 3 of reaction sequence 8.
4) L-Homoserine => O-Succinyl-L-homoserine. Succinyl-CoA + L-Homoserine <=> CoA + O-Succinyl-L-homoserine (R01777, EC 2.3.1.46). Catalysed by homoserine O-acetyltransferase/O-succinyltransferase: NX720_08890.
5) O-Succinyl-L-homoserine => L-Cystathionine. Reaction R03260. No gene is listed for this step.
6) From the product of step 3: L-Homoserine => O-Phospho-L-homoserine. Reaction R01771 (NX720_10535), as in step 4 of reaction sequence 8.
7) O-Phospho-L-homoserine => L-Cystathionine. Reaction R13363. No gene is listed for this step.
8) L-Cystathionine => L-Homocysteine. L-Cystathionine + H2O <=> L-Homocysteine + Ammonia + Pyruvate (R01286, EC 4.4.1.13). Catalysed by cysteine-S-conjugate beta-lyase: NX720_04280.
9) L-Homocysteine => L-Methionine. 5-Methyltetrahydrofolate + L-Homocysteine <=> Tetrahydrofolate + L-Methionine (R00946, EC 2.1.1.13). Catalysed by 5-methyltetrahydrofolate--homocysteine methyltransferase: metH (NX720_23250). Alternatively: 5-Methyltetrahydropteroyltri-L-glutamate + L-Homocysteine <=> Tetrahydropteroyltri-L-glutamate + L-Methionine (R04405, EC 2.1.1.14). Catalysed by 5-methyltetrahydropteroyltriglutamate--homocysteine methyltransferase: metE (NX720_16150).

Reaction sequence 16 (genes listed for only part of it):
1) Pyruvate => (R)-2-Methylmalate. Reaction R07399. No gene is listed for this step.
2) (R)-2-Methylmalate => 2-Methylmaleate. (R)-2-Methylmalate <=> 2-Methylmaleate + H2O (R03896, EC 4.2.1.35). Catalysed by 3-isopropylmalate/(R)-2-methylmalate dehydratase large subunit: leuC (NX720_00525); 3-isopropylmalate/(R)-2-methylmalate dehydratase small subunit: leuD (NX720_00520).
3) 2-Methylmaleate => D-erythro-3-Methylmalate. 2-Methylmaleate + H2O <=> D-erythro-3-Methylmalate (R03898, EC 4.2.1.35). Catalysed by 3-isopropylmalate/(R)-2-methylmalate dehydratase large subunit: leuC; 3-isopropylmalate/(R)-2-methylmalate dehydratase small subunit: leuD.
4) D-erythro-3-Methylmalate => 2-Oxobutanoate. 2-Oxobutanoate + CO2 + NADH + H+ <=> D-erythro-3-Methylmalate + NAD+ (R00994, EC 1.1.1.85). Catalysed by 3-isopropylmalate dehydrogenase: leuB (NX720_00515).

Reaction sequence 17 (genes listed for only part of it):
1) Chorismate <=> Prephenate (R01715, EC 5.4.99.5). Catalysed by chorismate mutase / prephenate dehydratase: pheA (NX720_22715).
2) Prephenate => L-Arogenate. Reaction R01731. No gene is listed for this step.
3) L-Arogenate => L-Tyrosine. L-Arogenate + NAD+ <=> L-Tyrosine + CO2 + NADH + H+ (R00732, EC 1.3.1.43). Catalysed by cyclohexadieny/prephenate dehydrogenase / 3-phosphoshikimate 1-carboxyvinyltransferase: NX720_22730.

Reaction sequence 18 (genes listed for only part of it):
1) D-Ribulose 5-phosphate + Formaldehyde <=> D-arabino-Hex-3-ulose 6-phosphate. Reaction R05338. No gene is listed for this step.
2) D-arabino-Hex-3-ulose 6-phosphate <=> D-Fructose 6-phosphate. Reaction R05339. No gene is listed for this step.
3) D-Fructose 6-phosphate <=> D-Fructose 1,6-bisphosphate. ATP + D-Fructose 6-phosphate <=> ADP + D-Fructose 1,6-bisphosphate (R00756, EC 2.7.1.11). Catalysed by 6-phosphofructokinase 1: pfkA (NX720_19310); ATP-dependent phosphofructokinase / diphosphate-dependent phosphofructokinase: NX720_06440.
4) D-Fructose 1,6-bisphosphate <=> D-Glyceraldehyde 3-phosphate. D-Fructose 1,6-bisphosphate <=> Glycerone phosphate + D-Glyceraldehyde 3-phosphate (R01068, EC 4.1.2.13). Catalysed by fructose-bisphosphate aldolase, class II: fba (NX720_19205), fba (NX720_19215).

Further reactions:
- N-Acetyl-L-citrulline => L-Citrulline. N-Acetyl-L-citrulline + H2O <=> Acetate + L-Citrulline (R09107, EC 3.5.1.16). Catalysed by acetylornithine deacetylase: argE.
- L-Threonine => 2-Oxobutanoate. L-Threonine <=> 2-Oxobutanoate + Ammonia (R00996, EC 4.3.1.19). Catalysed by threonine dehydratase: ilvA (NX720_06660), NX720_23635.
- L-Methionine => S-Adenosyl-L-methionine. Orthophosphate + Diphosphate + S-Adenosyl-L-methionine <=> ATP + L-Methionine + H2O (R00177, EC 2.5.1.6). Catalysed by S-adenosylmethionine synthetase: metK (NX720_09010).
- Prephenate => Phenylpyruvate. Prephenate <=> Phenylpyruvate + H2O + CO2 (R01373, EC 4.2.1.51). Catalysed by chorismate mutase / prephenate dehydratase: pheA.
- Phenylpyruvate => L-Phenylalanine. L-Phenylalanine + 2-Oxoglutarate <=> Phenylpyruvate + L-Glutamate (R00694, EC 2.6.1.1, 2.6.1.9). Catalysed by aspartate aminotransferase: NX720_16140, NX720_22835; histidinol-phosphate aminotransferase: NX720_13135, hisC.
- Prephenate => 3-(4-Hydroxyphenyl)pyruvate. Prephenate + NAD+ <=> 3-(4-Hydroxyphenyl)pyruvate + CO2 + NADH + H+ (R01728, EC 1.3.1.12). Catalysed by cyclohexadieny/prephenate dehydrogenase / 3-phosphoshikimate 1-carboxyvinyltransferase: NX720_22730.
- 3-(4-Hydroxyphenyl)pyruvate => L-Tyrosine. L-Tyrosine + 2-Oxoglutarate <=> 3-(4-Hydroxyphenyl)pyruvate + L-Glutamate (R00734, EC 2.6.1.1, 2.6.1.9). Catalysed by aspartate aminotransferase: NX720_16140, NX720_22835; histidinol-phosphate aminotransferase: NX720_13135, hisC.
- L-Arogenate => L-Phenylalanine. L-Arogenate <=> L-Phenylalanine + H2O + CO2 (R00691, EC 4.2.1.51). Catalysed by chorismate mutase / prephenate dehydratase: pheA.
- D-Ribose 5-phosphate => 5-Phospho-alpha-D-ribose 1-diphosphate. ATP + D-Ribose 5-phosphate <=> AMP + 5-Phospho-alpha-D-ribose 1-diphosphate (R01049, EC 2.7.6.1). Catalysed by ribose-phosphate pyrophosphokinase: NX720_18225.
- Pyruvate => Oxaloacetate. ATP + Pyruvate + HCO3- <=> ADP + Orthophosphate + Oxaloacetate (R00344, EC 6.4.1.1). Catalysed by pyruvate carboxylase subunit A: NX720_07565.
- 3-Methyl-2-oxobutanoic acid => alpha-Isopropylmalate. alpha-Isopropylmalate + CoA <=> Acetyl-CoA + 3-Methyl-2-oxobutanoic acid + H2O (R01213, EC 2.3.3.13). Catalysed by 2-isopropylmalate synthase: NX720_18145.
- alpha-Isopropylmalate => (2R,3S)-3-Isopropylmalate. (2R,3S)-3-Isopropylmalate <=> alpha-Isopropylmalate (R10170, EC 4.2.1.33). Catalysed by 3-isopropylmalate/(R)-2-methylmalate dehydratase large subunit: leuC; 3-isopropylmalate/(R)-2-methylmalate dehydratase small subunit: leuD.
- (2R,3S)-3-Isopropylmalate => 4-Methyl-2-oxopentanoate. (2R,3S)-3-Isopropylmalate + NAD+ <=> 4-Methyl-2-oxopentanoate + CO2 + NADH + H+ (R10052, EC 1.1.1.85). Catalysed by 3-isopropylmalate dehydrogenase: leuB.
- L-Aspartate <=> Oxaloacetate. L-Aspartate + 2-Oxoglutarate <=> Oxaloacetate + L-Glutamate (R00355, EC 2.6.1.1). Catalysed by aspartate aminotransferase: NX720_16140, NX720_22835.
- L-Aspartate => L-Alanine. L-Aspartate <=> L-Alanine + CO2 (R00397, EC 4.1.1.12). Catalysed by aspartate 4-decarboxylase: NX720_01410.
- L-Glutamate => L-Glutamine. ATP + L-Glutamate + Ammonia <=> ADP + Orthophosphate + L-Glutamine (R00253, EC 6.3.1.2). Catalysed by glutamine synthetase: glnA (NX720_13495), NX720_17160.
- L-Glutamine => L-Glutamate. 2 L-Glutamate + NADP+ <=> L-Glutamine + 2-Oxoglutarate + NADPH + H+ (R00114, EC 1.4.1.13). Catalysed by glutamate synthase (NADPH) large chain: gltB (NX720_17545); glutamate synthase (NADPH) small chain: NX720_17550.
- Glycine <=> L-Serine. 5,10-Methylenetetrahydrofolate + Glycine + H2O <=> Tetrahydrofolate + L-Serine (R00945, EC 2.1.2.1). Catalysed by glycine hydroxymethyltransferase: NX720_14535.
- L-Serine => Pyruvate. L-Serine <=> Pyruvate + Ammonia (R00220, EC 4.3.1.17, 4.3.1.19). Catalysed by L-serine dehydratase: NX720_21785, NX720_23315; threonine dehydratase: ilvA, NX720_23635.
- 2-Oxoglutarate <=> L-Glutamate. L-Alanine + 2-Oxoglutarate <=> Pyruvate + L-Glutamate (R00258, EC 2.6.1.2). Catalysed by alanine-synthesizing transaminase: NX720_19445.
- (S)-1-Pyrroline-5-carboxylate => L-Proline. L-Proline + NAD+ <=> (S)-1-Pyrroline-5-carboxylate + NADH + H+ (R01248, EC 1.5.1.2). Catalysed by pyrroline-5-carboxylate reductase: proC.
- O-Phospho-L-serine => L-Cysteine. O-Phospho-L-serine + Hydrogen sulfide <=> L-Cysteine + Orthophosphate (R07274, EC 2.5.1.47). Catalysed by cysteine synthase: NX720_05280, cysK.
- L-Phenylalanine => L-Tyrosine. Tetrahydrobiopterin + L-Phenylalanine + Oxygen <=> Dihydrobiopterin + L-Tyrosine + H2O (R01795, EC 1.14.16.1). Catalysed by phenylalanine-4-hydroxylase: phhA (NX720_25165).
- O-Acetyl-L-serine => S-Sulfo-L-cysteine. O-Acetyl-L-serine + Thiosulfate <=> S-Sulfo-L-cysteine + Acetate (R03132, EC 2.5.1.144). Catalysed by S-sulfo-L-cysteine synthase (O-acetyl-L-serine-dependent): cysM (NX720_00915).
- L-Histidinol => L-Histidine. L-Histidinol + 2 NAD+ + H2O <=> L-Histidine + 2 NADH + 2 H+ (R01158, EC 1.1.1.23). Catalysed by histidinol dehydrogenase: hisD.
- L-Leucine <=> 4-Methyl-2-oxopentanoate. L-Leucine + 2-Oxoglutarate <=> 4-Methyl-2-oxopentanoate + L-Glutamate (R01090, EC 2.6.1.42). Catalysed by branched-chain amino acid aminotransferase: NX720_08715.

The pathway described above: Biosynthesis of amino acids - Endozoicomonas euniceicola
KEGG pathway eei01230
Class: Pathway map

Modules complete in this genome:
- Valine/isoleucine biosynthesis, pyruvate => valine / 2-oxobutanoate => isoleucine (M00019)
- Serine biosynthesis, glycerate-3P => serine (M00020)
- Cysteine biosynthesis, serine => cysteine (M00021)
- Shikimate pathway, phosphoenolpyruvate + erythrose-4P => chorismate (M00022)
- Tryptophan biosynthesis, chorismate => tryptophan (M00023)
- Histidine biosynthesis, PRPP => histidine (M00026)
- Ornithine biosynthesis, glutamate => ornithine (M00028)
- Citrate cycle, first carbon oxidation, oxaloacetate => 2-oxoglutarate (M00010)
- Glycolysis, core module involving three-carbon compounds (M00002)
- PRPP biosynthesis, ribose-5P => PRPP (M00005)
- Pentose phosphate pathway, non-oxidative phase, fructose-6P => ribose-5P (M00007)
- Proline biosynthesis, glutamate => proline (M00015)
- Lysine biosynthesis, succinyl-DAP pathway, aspartate => lysine (M00016)
- Threonine biosynthesis, aspartate => homoserine => threonine (M00018)
- Isoleucine biosynthesis, threonine => 2-oxobutanoate => isoleucine (M00570)
- Leucine biosynthesis, 2-oxoisovalerate => 2-oxoisocaproate (M00432)
- Arginine biosynthesis, ornithine => arginine (M00844)
